A KEGG organism pathway
Organism: Dyella sp. M7H15-1 (Prokaryotes > Bacteria > other Gammaproteobacteria > Dyella)
Derived from the reference map by orthology, which does not show that the pathway is active here.

## Reaction sequence 1
(1) GTP => Formamidopyrimidine nucleoside triphosphate. GTP + H2O <=> Formamidopyrimidine nucleoside triphosphate (R00428, EC 3.5.4.16). Catalysed by GTP cyclohydrolase IA: folE (EO087_14060); GTP cyclohydrolase IB: EO087_08260.
(2) Formamidopyrimidine nucleoside triphosphate => 2,5-Diaminopyrimidine nucleoside triphosphate. Formamidopyrimidine nucleoside triphosphate + H2O <=> 2,5-Diaminopyrimidine nucleoside triphosphate + Formate (R05046, EC 3.5.4.16). Catalysed by GTP cyclohydrolase IA: folE; GTP cyclohydrolase IB: EO087_08260.
(3) 2,5-Diaminopyrimidine nucleoside triphosphate <=> 2,5-Diamino-6-(5'-triphosphoryl-3',4'-trihydroxy-2'-oxopentyl)-amino-4-oxopyrimidine (R05048, EC 3.5.4.16). Catalysed by GTP cyclohydrolase IA: folE; GTP cyclohydrolase IB: EO087_08260.
(4) 2,5-Diamino-6-(5'-triphosphoryl-3',4'-trihydroxy-2'-oxopentyl)-amino-4-oxopyrimidine => 7,8-Dihydroneopterin 3'-triphosphate. 7,8-Dihydroneopterin 3'-triphosphate + H2O <=> 2,5-Diamino-6-(5'-triphosphoryl-3',4'-trihydroxy-2'-oxopentyl)-amino-4-oxopyrimidine (R04639, EC 3.5.4.16). Catalysed by GTP cyclohydrolase IA: folE; GTP cyclohydrolase IB: EO087_08260.
(5) 7,8-Dihydroneopterin 3'-triphosphate => 6-Carboxy-5,6,7,8-tetrahydropterin. 7,8-Dihydroneopterin 3'-triphosphate + H2O <=> 6-Carboxy-5,6,7,8-tetrahydropterin + Acetaldehyde + Triphosphate (R09959, EC 4.1.2.50). Catalysed by 6-pyruvoyltetrahydropterin/6-carboxytetrahydropterin synthase: queD (EO087_11285).
(6) 6-Carboxy-5,6,7,8-tetrahydropterin => 7-Carboxy-7-carbaguanine. 6-Carboxy-5,6,7,8-tetrahydropterin <=> 7-Carboxy-7-carbaguanine + Ammonia (R10002, EC 4.3.99.3). Catalysed by 7-carboxy-7-deazaguanine synthase: queE (EO087_14430).
(7) 7-Carboxy-7-carbaguanine => 7-Cyano-7-carbaguanine. 2 ATP + Ammonia + 7-Carboxy-7-carbaguanine <=> 2 AMP + 2 Diphosphate + 7-Cyano-7-carbaguanine (R09978, EC 6.3.4.20). Catalysed by 7-cyano-7-deazaguanine synthase: queC (EO087_14965).
(8) 7-Cyano-7-carbaguanine => 7-Aminomethyl-7-carbaguanine. 7-Aminomethyl-7-carbaguanine + 2 NADP+ <=> 7-Cyano-7-carbaguanine + 2 NADPH + 2 H+ (R07605, EC 1.7.1.13). Catalysed by 7-cyano-7-deazaguanine reductase: queF (EO087_13050).

## Reaction sequence 2 (genes listed for only part of it)
(1) GTP => Formamidopyrimidine nucleoside triphosphate. Reaction R00428 (folE, EO087_08260), as in step 1 of reaction sequence 1.
(2) Formamidopyrimidine nucleoside triphosphate => 2,5-Diaminopyrimidine nucleoside triphosphate. Reaction R05046 (folE, EO087_08260), as in step 2 of reaction sequence 1.
(3) 2,5-Diaminopyrimidine nucleoside triphosphate => 2,5-Diamino-6-(5'-triphosphoryl-3',4'-trihydroxy-2'-oxopentyl)-amino-4-oxopyrimidine. Reaction R05048 (folE, EO087_08260), as in step 3 of reaction sequence 1.
(4) 2,5-Diamino-6-(5'-triphosphoryl-3',4'-trihydroxy-2'-oxopentyl)-amino-4-oxopyrimidine => 7,8-Dihydroneopterin 3'-triphosphate. Reaction R04639 (folE, EO087_08260), as in step 4 of reaction sequence 1.
(5) 7,8-Dihydroneopterin 3'-triphosphate => Dihydroneopterin phosphate. Reaction R04638. No gene is listed for this step.
(6) Dihydroneopterin phosphate => 7,8-Dihydroneopterin. Reaction R04621. No gene is listed for this step.
(7) 7,8-Dihydroneopterin => 6-(Hydroxymethyl)-7,8-dihydropterin. 7,8-Dihydroneopterin <=> Glycolaldehyde + 6-(Hydroxymethyl)-7,8-dihydropterin (R03504, EC 4.1.2.25). Catalysed by 7,8-dihydroneopterin aldolase/epimerase/oxygenase: folB (EO087_13910).
(8) 6-(Hydroxymethyl)-7,8-dihydropterin => 6-Hydroxymethyl-7,8-dihydropterin diphosphate. ATP + 6-(Hydroxymethyl)-7,8-dihydropterin <=> AMP + 6-Hydroxymethyl-7,8-dihydropterin diphosphate (R03503, EC 2.7.6.3). Catalysed by 2-amino-4-hydroxy-6-hydroxymethyldihydropteridine diphosphokinase: folK (EO087_02330), folK (EO087_13915).
(9) From the product of step 7: 6-(Hydroxymethyl)-7,8-dihydropterin => Dihydropteroate. 6-(Hydroxymethyl)-7,8-dihydropterin + 4-Aminobenzoate <=> Dihydropteroate + H2O (R03066, EC 2.5.1.15). Catalysed by dihydropteroate synthase: folP (EO087_16065).
(10) From the product of step 8: 6-Hydroxymethyl-7,8-dihydropterin diphosphate => Dihydropteroate. 6-Hydroxymethyl-7,8-dihydropterin diphosphate + 4-Aminobenzoate <=> Diphosphate + Dihydropteroate (R03067, EC 2.5.1.15). Catalysed by dihydropteroate synthase: folP.
(11) Dihydropteroate => Dihydrofolate. ATP + Dihydropteroate + L-Glutamate <=> ADP + Orthophosphate + Dihydrofolate (R02237, EC 6.3.2.12, 6.3.2.17). Catalysed by dihydrofolate synthase / folylpolyglutamate synthase: folC (EO087_03785).
(12) Dihydrofolate <=> Tetrahydrofolate. Tetrahydrofolate + NAD+ <=> Dihydrofolate + NADH + H+ (R00936, EC 1.5.1.3). Catalysed by dihydrofolate reductase: EO087_04650. Alternatively: Tetrahydrofolate + NADP+ <=> Dihydrofolate + NADPH + H+ (R00939, EC 1.5.1.3). Catalysed by dihydrofolate reductase: EO087_04650.

## Further reactions
- GTP => 2,5-Diamino-6-(5-phospho-D-ribosylamino)pyrimidin-4(3H)-one. GTP + 4 H2O <=> Formate + 2,5-Diamino-6-(5-phospho-D-ribosylamino)pyrimidin-4(3H)-one + 2 Orthophosphate (R00425, EC 3.5.4.25). Catalysed by 3,4-dihydroxy 2-butanone 4-phosphate synthase / GTP cyclohydrolase II: ribB (EO087_07345).
- 7,8-Dihydroneopterin 3'-triphosphate => 6-Pyruvoyltetrahydropterin. 7,8-Dihydroneopterin 3'-triphosphate <=> 6-Pyruvoyltetrahydropterin + Triphosphate (R04286, EC 4.2.3.12). Catalysed by 6-pyruvoyltetrahydropterin/6-carboxytetrahydropterin synthase: queD.
- 7,8-Dihydroneopterin => 7,8-Dihydroxanthopterin. 7,8-Dihydroneopterin + Oxygen <=> 7,8-Dihydroxanthopterin + Formate + Glycolaldehyde (R11037, EC 1.13.11.81). Catalysed by 7,8-dihydroneopterin aldolase/epimerase/oxygenase: folB.
- 7,8-Dihydroneopterin <=> 7,8-Dihydromonapterin (R11073, EC 5.1.99.8). Catalysed by 7,8-dihydroneopterin aldolase/epimerase/oxygenase: folB.
- Dihydrofolate <=> Folate. Dihydrofolate + NAD+ <=> Folate + NADH + H+ (R02235, EC 1.5.1.3). Catalysed by dihydrofolate reductase: EO087_04650.
- Folate => Tetrahydrofolate. Tetrahydrofolate + 2 NAD+ <=> Folate + 2 NADH + 2 H+ (R00937, EC 1.5.1.3). Catalysed by dihydrofolate reductase: EO087_04650.
- Tetrahydrofolate <=> THF-L-glutamate. ATP + Tetrahydrofolate + L-Glutamate <=> ADP + Orthophosphate + THF-L-glutamate (R00942, EC 6.3.2.17). Catalysed by dihydrofolate synthase / folylpolyglutamate synthase: folC.
- Folate => Tetrahydrofolate. Tetrahydrofolate + 2 NADP+ <=> Folate + 2 NADPH + 2 H+ (R00940, EC 1.5.1.3). Catalysed by dihydrofolate reductase: EO087_04650.
- Dihydrofolate <=> Folate. Dihydrofolate + NADP+ <=> Folate + NADPH + H+ (R02236, EC 1.5.1.3). Catalysed by dihydrofolate reductase: EO087_04650.
- Tetrahydrobiopterin => 4a-Hydroxytetrahydrobiopterin. L-Phenylalanine + Tetrahydrobiopterin + Oxygen <=> L-Tyrosine + 4a-Hydroxytetrahydrobiopterin (R07211, EC 1.14.16.1). Catalysed by phenylalanine-4-hydroxylase: EO087_11935.
- 4a-Hydroxytetrahydrobiopterin => Dihydrobiopterin. 4a-Hydroxytetrahydrobiopterin <=> Dihydrobiopterin + H2O (R04734, EC 4.2.1.96). Catalysed by 4a-hydroxytetrahydrobiopterin dehydratase: EO087_00740.
- 7,8-Dihydrobiopterin => Tetrahydrobiopterin. Tetrahydrobiopterin + NADP+ <=> 7,8-Dihydrobiopterin + NADPH + H+ (R11765, EC 1.5.1.3, 1.5.1.33). Catalysed by dihydrofolate reductase: EO087_04650; pteridine reductase: EO087_14035.
- 4-Amino-4-deoxychorismate => 4-Aminobenzoate. 4-Amino-4-deoxychorismate <=> 4-Aminobenzoate + Pyruvate (R05553, EC 4.1.3.38). Catalysed by 4-amino-4-deoxychorismate lyase: EO087_07680.
- Biopterin => Tetrahydrobiopterin. Tetrahydrobiopterin + 2 NADP+ <=> Biopterin + 2 NADPH + 2 H+ (R01812, EC 1.5.1.33). Catalysed by pteridine reductase: EO087_14035.
- Biopterin => 7,8-Dihydrobiopterin. 7,8-Dihydrobiopterin + NADP+ <=> Biopterin + NADPH + H+ (R12644, EC 1.5.1.33). Catalysed by pteridine reductase: EO087_14035.
- Chorismate => 4-Amino-4-deoxychorismate. Chorismate + 2 L-Glutamine + H2O <=> 4-Amino-4-deoxychorismate + 2 L-Glutamate + Ammonia (R12939, EC 2.6.1.123). Catalysed by 4-amino-4-deoxychorismate synthase (2-amino-4-deoxychorismate-forming) component I: EO087_07685.
- THF-polyglutamate <=> THF-polyglutamate. ATP + THF-polyglutamate(n) + L-Glutamate <=> ADP + Orthophosphate + THF-polyglutamate(n+1) (R04241, EC 6.3.2.17). Catalysed by dihydrofolate synthase / folylpolyglutamate synthase: folC.

This pathway is Folate biosynthesis - Dyella sp. M7H15-1.
KEGG pathway dye00790
Class: Metabolism > Metabolism of cofactors and vitamins

## Modules complete in this genome
- PreQ1 biosynthesis, GTP => 7-Aminomethyl-7-deazaguanine (M00988)
